Chondroitin synthesis in an organism or community that the file does not name
Subsystem of Recon 2.2 (macsbio/efmviz), a genome-scale metabolic model of an organism or community that the file does not name. It holds 45 reactions and 41 genes.

reaction | equation | compartment | EC | gene rule | PMID
GALTg: UDP-D-galactose:D-xylose galactosyltransferase, Golgi apparatus | UDP-D-galactose(2-) + Xyl-L-Ser (protein) → Gal-Xyl-L-Ser (protein) | Golgi apparatus | 2.4.1.133 | HGNC:930 | -
GALT2g: UDP-D-galactose:galactosylxylose galactosyltransferase, Golgi apparatus | Gal-Xyl-L-Ser (protein) + UDP-D-galactose(2-) → (Gal)2-Xyl-L-Ser (protein) | Golgi apparatus | 2.4.1.134 | HGNC:17978 | -
GLCATg: UDP-D-glucuronate:galactosylgalactosylxylose glucuronosyltransferase, Golgi apparatus | (Gal)2-Xyl-L-Ser (protein) + UDP-alpha-D-glucuronate(3-) → chondroitin sulfate/heparan sulfate linkage region (GlcA-(Gal)2-Xyl-L-Ser (protein)) | Golgi apparatus | 2.4.1.135 | HGNC:921 or HGNC:922 or HGNC:923 | -
GALNACT1g: UDPGal-chondroitin acetylgalactosaminyltransferase I, Golgi | chondroitin sulfate/heparan sulfate linkage region (GlcA-(Gal)2-Xyl-L-Ser (protein)) + UDP-N-acetyl-D-galactosamine(2-) → chondroitin sulfate precursor (GalNAc-GlcA-(Gal)2-Xyl-L-Ser (protein)) | Golgi apparatus | 2.4.1.174 | HGNC:24290 or HGNC:24292 | -
S4T1g: chondroitin 4-sulfotransferase, Golgi apparatus | chondroitin sulfate precursor (GalNAc-GlcA-(Gal)2-Xyl-L-Ser (protein)) + 2 3'-phosphonato-5'-adenylyl sulfate(4-) → chondroitin sulfate A (GalNAc4S-GlcA), B (IdoA2S-GalNAc4S), and E (GalNAc4,6diS-GlcA), precursor 1 + 2 adenosine 3',5'-bismonophosphate(4-) | Golgi apparatus | 2.8.2.5 | HGNC:17422 or HGNC:17423 or HGNC:21755 or HGNC:24464 | -
GLCAT2g: chondroitin glucuronyltransferase II, Golgi apparatus | chondroitin sulfate A (GalNAc4S-GlcA), B (IdoA2S-GalNAc4S), and E (GalNAc4,6diS-GlcA), precursor 1 + UDP-alpha-D-glucuronate(3-) → chondroitin sulfate A (GalNAc4S-GlcA) and B (IdoA2S-GalNAc4S), precursor 2 | Golgi apparatus | 2.4.1.226 | (HGNC:17198 and HGNC:24291) or HGNC:24293 or HGNC:29270 | -
GALNACT2g: uridine diphosphoacetylgalactosamine-chondroitin acetylgalactosaminyltransferase II, Golgi | chondroitin sulfate A (GalNAc4S-GlcA) and B (IdoA2S-GalNAc4S), precursor 2 + UDP-N-acetyl-alpha-D-glucosamine(2-) → chondroitin sulfate A (GalNAc4S-GlcA) and B (IdoA2S-GalNAc4S), precursor 3 | Golgi apparatus | 2.4.1.175 | (HGNC:17198 and HGNC:24291) or HGNC:24290 or HGNC:24292 or HGNC:24293 | -
GLCAE1g: chondroitin-glucuronate 5-epimerase | chondroitin sulfate A (GalNAc4S-GlcA) and B (IdoA2S-GalNAc4S), precursor 3 → chondroitin sulfate B (IdoA2S-GalNAc4S), precursor 4 | Golgi apparatus | 5.1.3.19 | - | -
S4T6g: chondroitin 4-sulfotransferase, Golgi apparatus | chondroitin sulfate B (IdoA2S-GalNAc4S), precursor 4 + 3'-phosphonato-5'-adenylyl sulfate(4-) → chondroitin sulfate B (IdoA2S-GalNAc4s), precursor 5 + adenosine 3',5'-bismonophosphate(4-) | Golgi apparatus | 2.8.2.5 | HGNC:17422 or HGNC:17423 or HGNC:21755 or HGNC:24464 | -
S2T3g: uronyl 2-sulfotransferase, Golgi | chondroitin sulfate B (IdoA2S-GalNAc4s), precursor 5 + 3'-phosphonato-5'-adenylyl sulfate(4-) → chondroitin sulfate B / dermatan sulfate (IdoA2S-GalNAc4S) proteoglycan + adenosine 3',5'-bismonophosphate(4-) | Golgi apparatus | - | HGNC:17223 | -
S4T2g: chondroitin 4-sulfotransferase, Golgi apparatus | chondroitin sulfate A (GalNAc4S-GlcA) and B (IdoA2S-GalNAc4S), precursor 3 + 3'-phosphonato-5'-adenylyl sulfate(4-) → chondroitin sulfate A (GalNAc4S-GlcA) proteoglycan + adenosine 3',5'-bismonophosphate(4-) | Golgi apparatus | 2.8.2.5 | HGNC:17422 or HGNC:17423 or HGNC:21755 or HGNC:24464 | -
S6T22g: chondroitin 6-sulfotransferase, Golgi apparatus | chondroitin sulfate A (GalNAc4S-GlcA), B (IdoA2S-GalNAc4S), and E (GalNAc4,6diS-GlcA), precursor 1 + 2 3'-phosphonato-5'-adenylyl sulfate(4-) → chondroitin sulfate E (GalNAc4,6diS-GlcA), precursor 2 + 2 adenosine 3',5'-bismonophosphate(4-) | Golgi apparatus | 2.8.2.17 | HGNC:13817 | -
GLCAT5g: chondroitin glucuronyltransferase II, Golgi apparatus | chondroitin sulfate E (GalNAc4,6diS-GlcA), precursor 2 + UDP-alpha-D-glucuronate(3-) → chondroitin sulfate E (GalNAc4,6diS-GlcA), precursor 3 | Golgi apparatus | 2.4.1.226 | (HGNC:17198 and HGNC:24291) or HGNC:24293 or HGNC:29270 | -
GALNACT5g: uridine diphosphoacetylgalactosamine-chondroitin acetylgalactosaminyltransferase II, Golgi | chondroitin sulfate E (GalNAc4,6diS-GlcA), precursor 3 + UDP-N-acetyl-alpha-D-glucosamine(2-) → chondroitin sulfate E (GalNAc4,6diS-GlcA), precursor 4 | Golgi apparatus | 2.4.1.175 | (HGNC:17198 and HGNC:24291) or HGNC:24290 or HGNC:24292 or HGNC:24293 | -
S4T3g: chondroitin 4-sulfotransferase, Golgi apparatus | chondroitin sulfate E (GalNAc4,6diS-GlcA), precursor 4 + 3'-phosphonato-5'-adenylyl sulfate(4-) → chondroitin sulfate E (GalNAc4,6diS-GlcA), precursor 5a + adenosine 3',5'-bismonophosphate(4-) | Golgi apparatus | 2.8.2.5 | HGNC:17422 or HGNC:17423 or HGNC:21755 or HGNC:24464 | -
S6T23g: chondroitin 6-sulfotransferase, Golgi apparatus | chondroitin sulfate E (GalNAc4,6diS-GlcA), precursor 5a + 3'-phosphonato-5'-adenylyl sulfate(4-) → chondroitin sulfate E (GalNAc4,6diS-GlcA) proteoglycan + adenosine 3',5'-bismonophosphate(4-) | Golgi apparatus | 2.8.2.17 | HGNC:13817 | -
S6T24g: chondroitin 6-sulfotransferase, Golgi apparatus | chondroitin sulfate E (GalNAc4,6diS-GlcA), precursor 4 + 3'-phosphonato-5'-adenylyl sulfate(4-) → chondroitin sulfate E (GalNAc4,6diS-GlcA), precursor 5b + adenosine 3',5'-bismonophosphate(4-) | Golgi apparatus | 2.8.2.17 | HGNC:13817 or HGNC:1971 | -
S4T5g: chondroitin 4-sulfotransferase, Golgi apparatus | chondroitin sulfate E (GalNAc4,6diS-GlcA), precursor 5b + 3'-phosphonato-5'-adenylyl sulfate(4-) → chondroitin sulfate E (GalNAc4,6diS-GlcA) proteoglycan + adenosine 3',5'-bismonophosphate(4-) | Golgi apparatus | 2.8.2.5 | - | -
S6T19g: chondroitin 6-sulfotransferase, Golgi apparatus | chondroitin sulfate precursor (GalNAc-GlcA-(Gal)2-Xyl-L-Ser (protein)) + 2 3'-phosphonato-5'-adenylyl sulfate(4-) → chondroitin sulfate C (GalNAc6S-GlcA) and D (GlcNAc6S-GlcA2S), precursor 1 + 2 adenosine 3',5'-bismonophosphate(4-) | Golgi apparatus | 2.8.2.17 | HGNC:13817 or HGNC:1971 | -
GLCAT3g: chondroitin glucuronyltransferase II, Golgi apparatus | chondroitin sulfate C (GalNAc6S-GlcA) and D (GlcNAc6S-GlcA2S), precursor 1 + UDP-alpha-D-glucuronate(3-) → chondroitin sulfate C (GalNAc6S-GlcA), precursor 2 | Golgi apparatus | 2.4.1.226 | (HGNC:17198 and HGNC:24291) or HGNC:24293 or HGNC:29270 | -
GALNACT3g: uridine diphosphoacetylgalactosamine-chondroitin acetylgalactosaminyltransferase II, Golgi | chondroitin sulfate C (GalNAc6S-GlcA), precursor 2 + UDP-N-acetyl-alpha-D-glucosamine(2-) → chondroitin sulfate C (GalNAc6S-GlcA), precursor 3 | Golgi apparatus | 2.4.1.175 | (HGNC:17198 and HGNC:24291) or HGNC:24290 or HGNC:24292 or HGNC:24293 | -
S6T20g: chondroitin 6-sulfotransferase, Golgi apparatus | chondroitin sulfate C (GalNAc6S-GlcA), precursor 3 + 3'-phosphonato-5'-adenylyl sulfate(4-) → chondroitin sulfate C (GalNAc6S-GlcA) proteoglycan + adenosine 3',5'-bismonophosphate(4-) | Golgi apparatus | 2.8.2.17 | HGNC:13817 or HGNC:1971 | -
S2T1g: chondroitin 2-sulfotransferase, Golgi | chondroitin sulfate C (GalNAc6S-GlcA) and D (GlcNAc6S-GlcA2S), precursor 1 + 3'-phosphonato-5'-adenylyl sulfate(4-) → chondroitin sulfate D (GlcNAc6S-GlcA2S) precursor 2 + adenosine 3',5'-bismonophosphate(4-) | Golgi apparatus | - | HGNC:17223 | -
GLCAT4g: chondroitin glucuronyltransferase II, Golgi apparatus | chondroitin sulfate D (GlcNAc6S-GlcA2S) precursor 2 + UDP-alpha-D-glucuronate(3-) → chondroitin sulfate D (GlcNAc6S-GlcA2S), precursor 3 | Golgi apparatus | 2.4.1.226 | (HGNC:17198 and HGNC:24291) or HGNC:24293 or HGNC:29270 | -
GALNACT4g: uridine diphosphoacetylgalactosamine-chondroitin acetylgalactosaminyltransferase II, Golgi | chondroitin sulfate D (GlcNAc6S-GlcA2S), precursor 3 + UDP-N-acetyl-alpha-D-glucosamine(2-) → chondroitin sulfate D (GlcNAc6S-GlcA2S), precursor 4 | Golgi apparatus | 2.4.1.175 | (HGNC:17198 and HGNC:24291) or HGNC:24290 or HGNC:24292 or HGNC:24293 | -
S6T21g: chondroitin 6-sulfotransferase, Golgi apparatus | chondroitin sulfate D (GlcNAc6S-GlcA2S), precursor 4 + 3'-phosphonato-5'-adenylyl sulfate(4-) → chondroitin sulfate D (GlcNAc6S-GlcA2S), precursor 5 + adenosine 3',5'-bismonophosphate(4-) | Golgi apparatus | 2.8.2.17 | HGNC:13817 or HGNC:1971 | -
S2T2g: chondroitin 2-sulfotransferase, Golgi | chondroitin sulfate D (GlcNAc6S-GlcA2S), precursor 5 + 3'-phosphonato-5'-adenylyl sulfate(4-) → chondroitin sulfate D (GlcNAc6S-GlcA2S) proteoglycan + adenosine 3',5'-bismonophosphate(4-) | Golgi apparatus | - | HGNC:17223 | -
S4T4g: chondroitin 4-sulfotransferase, Golgi apparatus | chondroitin sulfate C (GalNAc6S-GlcA) and D (GlcNAc6S-GlcA2S), precursor 1 + 2 3'-phosphonato-5'-adenylyl sulfate(4-) → chondroitin sulfate E (GalNAc4,6diS-GlcA), precursor 2 + 2 adenosine 3',5'-bismonophosphate(4-) | Golgi apparatus | 2.8.2.5 | - | -
GLCNACT1g: alpha-N-acetylglucosaminyltransferase I, Golgi apparatus | chondroitin sulfate/heparan sulfate linkage region (GlcA-(Gal)2-Xyl-L-Ser (protein)) + UDP-N-acetyl-alpha-D-glucosamine(2-) → heparan sulfate, precursor 1 | Golgi apparatus | 2.4.1.223 | HGNC:3516 or HGNC:3518 | -
GLCAT6g: heparan glucuronyltransferase II | heparan sulfate, precursor 1 + UDP-alpha-D-glucuronate(3-) → heparan sulfate, precursor 2 | Golgi apparatus | 2.4.1.225 | HGNC:3512 and HGNC:3513 | -
GLCNACT2g: alpha-N-acetylglucosaminyltransferase II | heparan sulfate, precursor 2 + UDP-N-acetyl-alpha-D-glucosamine(2-) → GlcNAc-GlcA-GlcNAc-GlcA-Gal-Gal-Xyl-L-Ser (protein) | Golgi apparatus | 2.4.1.224 | (HGNC:3512 and HGNC:3513) or HGNC:3515 or HGNC:3518 | -
GLCAT7g: heparan glucuronyltransferase II | GlcNAc-GlcA-GlcNAc-GlcA-Gal-Gal-Xyl-L-Ser (protein) + UDP-alpha-D-glucuronate(3-) → GlcA-GlcNAc-GlcA-GlcNAc-GlcA-Gal-Gal-Xyl-L-Ser (protein) | Golgi apparatus | 2.4.1.225 | HGNC:3512 and HGNC:3513 | -
GLCNACT3g: alpha-N-acetylglucosaminyltransferase II | GlcA-GlcNAc-GlcA-GlcNAc-GlcA-Gal-Gal-Xyl-L-Ser (protein) + UDP-N-acetyl-alpha-D-glucosamine(2-) → (GlcNAc-GlcA)2-GlcNAc-GlcA-Gal-Gal-Xyl-L-Ser (protein) | Golgi apparatus | 2.4.1.224 | (HGNC:3512 and HGNC:3513) or HGNC:3515 or HGNC:3518 | -
GLCAT8g: heparan glucuronyltransferase II | (GlcNAc-GlcA)2-GlcNAc-GlcA-Gal-Gal-Xyl-L-Ser (protein) + UDP-alpha-D-glucuronate(3-) → GlcA-(GlcNAc-GlcA)2-GlcNAc-GlcA-Gal-Gal-Xyl-L-Ser (protein) | Golgi apparatus | 2.4.1.225 | HGNC:3512 and HGNC:3513 | -
GLCNACT4g: alpha-N-acetylglucosaminyltransferase II | GlcA-(GlcNAc-GlcA)2-GlcNAc-GlcA-Gal-Gal-Xyl-L-Ser (protein) + UDP-N-acetyl-alpha-D-glucosamine(2-) → (GlcNAc-GlcA)3-GlcNAc-GlcA-Gal-Gal-Xyl-L-Ser (protein) | Golgi apparatus | 2.4.1.224 | (HGNC:3512 and HGNC:3513) or HGNC:3515 or HGNC:3518 | -
GLCAT9g: heparan glucuronyltransferase II | (GlcNAc-GlcA)3-GlcNAc-GlcA-Gal-Gal-Xyl-L-Ser (protein) + UDP-alpha-D-glucuronate(3-) → GlcA-(GlcNAc-GlcA)3-GlcNAc-GlcA-Gal-Gal-Xyl-L-Ser (protein) | Golgi apparatus | 2.4.1.225 | HGNC:3512 and HGNC:3513 | -
GLCNACT5g: alpha-N-acetylglucosaminyltransferase II | GlcA-(GlcNAc-GlcA)3-GlcNAc-GlcA-Gal-Gal-Xyl-L-Ser (protein) + UDP-N-acetyl-alpha-D-glucosamine(2-) → (GlcNAc-GlcA)4-GlcNAc-GlcA-Gal-Gal-Xyl-L-Ser (protein) | Golgi apparatus | 2.4.1.224 | (HGNC:3512 and HGNC:3513) or HGNC:3515 or HGNC:3518 | -
GLCNACDASg: GlcNAc N-deacetylase / N-sulfotransferase | (GlcNAc-GlcA)4-GlcNAc-GlcA-Gal-Gal-Xyl-L-Ser (protein) + 4 3'-phosphonato-5'-adenylyl sulfate(4-) → 4 acetate + (GlcN2S-GlcA)4-GlcNAc-GlcA-Gal-Gal-Xyl-L-Ser (protein) + 4 adenosine 3',5'-bismonophosphate(4-) | Golgi apparatus | - | HGNC:20779 or HGNC:7680 or HGNC:7681 or HGNC:7682 | -
GLCAE2g: heparosan-N-sulfate-glucuronate 5-epimerase | (GlcN2S-GlcA)4-GlcNAc-GlcA-Gal-Gal-Xyl-L-Ser (protein) → (GlcN2S-IdoA-GlcN2S-GlcA)2-GlcNAc-GlcA-Gal-Gal-Xyl-L-Ser (protein) | Golgi apparatus | 5.1.3.17 | HGNC:17855 | -
S2T4g: uronyl 2-sulfotransferase, Golgi | (GlcN2S-IdoA-GlcN2S-GlcA)2-GlcNAc-GlcA-Gal-Gal-Xyl-L-Ser (protein) + 2 3'-phosphonato-5'-adenylyl sulfate(4-) → GlcN2S-IdoA-GlcN2S-GlcA2S-GlcN2S-IdoA2S-GlcN2S-GlcA-GlcNAc-GlcA-Gal-Gal-Xyl-L-Ser (protein) + 2 adenosine 3',5'-bismonophosphate(4-) | Golgi apparatus | - | HGNC:5193 | -
S6T25g: heparan sulfate 6-sulfotransferase, Golgi apparatus | GlcN2S-IdoA-GlcN2S-GlcA2S-GlcN2S-IdoA2S-GlcN2S-GlcA-GlcNAc-GlcA-Gal-Gal-Xyl-L-Ser (protein) + 3 3'-phosphonato-5'-adenylyl sulfate(4-) → GlcN2S-IdoA-GlcN2,6diS-GlcA2S-GlcN2,6diS-IdoA2S-GlcN2,6diS-GlcA-GlcNAc-GlcA-Gal-Gal-Xyl-L-Ser (protein) + 3 adenosine 3',5'-bismonophosphate(4-) | Golgi apparatus | - | HGNC:19133 or HGNC:19134 or HGNC:5201 | -
S3T1g: heparin-glucosamine 3-O-sulfotransferase | GlcN2S-IdoA-GlcN2,6diS-GlcA2S-GlcN2,6diS-IdoA2S-GlcN2,6diS-GlcA-GlcNAc-GlcA-Gal-Gal-Xyl-L-Ser (protein) + 3'-phosphonato-5'-adenylyl sulfate(4-) → heparan sulfate, precursor 14 + adenosine 3',5'-bismonophosphate(4-) | Golgi apparatus | 2.8.2.23 | HGNC:19419 or HGNC:5194 or HGNC:5200 | -
S3T2g: heparin-glucosamine 3-O-sulfotransferase | heparan sulfate, precursor 14 + 3'-phosphonato-5'-adenylyl sulfate(4-) → heparan sulfate, precursor 15 + adenosine 3',5'-bismonophosphate(4-) | Golgi apparatus | 2.8.2.23 | HGNC:19419 or HGNC:5195 or HGNC:5200 | -
S3T3g: heparin-glucosamine 3-O-sulfotransferase | heparan sulfate, precursor 15 + 3'-phosphonato-5'-adenylyl sulfate(4-) → heparan sulfate proteoglycan + adenosine 3',5'-bismonophosphate(4-) | Golgi apparatus | 2.8.2.23 | HGNC:5200 or HGNC:5196 or HGNC:5198 or HGNC:14178 | -
XYLTer: UDP-xylose:protein xylosyltransferase, endoplasmic reticulum | protein-linked serine residue (glycosaminoglycan attachment site) + UDP-alpha-D-xylose(2-) → Xyl-L-Ser (protein) | endoplasmic reticulum | 2.4.2.26 | HGNC:15516 or HGNC:15517 | -

Genes: HGNC:24290, HGNC:24292, HGNC:17198, HGNC:24291, HGNC:24293, HGNC:17978, HGNC:930, HGNC:17855, HGNC:29270, HGNC:3512, HGNC:3513, HGNC:921, HGNC:922, HGNC:923, HGNC:20779, HGNC:7680, HGNC:7681, HGNC:7682, HGNC:3516, HGNC:3518, HGNC:3515, HGNC:17223, HGNC:5193, HGNC:19419, HGNC:5194, HGNC:5200, HGNC:5195, HGNC:5196, HGNC:5198, HGNC:14178, HGNC:17422, HGNC:17423, HGNC:21755, HGNC:24464, HGNC:13817, HGNC:1971, HGNC:19133, HGNC:19134, HGNC:5201, HGNC:15516, HGNC:15517